One subsystem of AGORA2 Escherichia coli KTE90, a genome-scale metabolic model of Escherichia coli KTE90, version 2.01: 20 reactions and 42 genes.

- 2-Hydroxy-3-oxoadipate + CO2 <=> 2-Oxoglutarate + glyoxylate + H+ in the cytosol. 2-Hydroxy-3-oxoadipate glyoxylate-lyase (carboxylating), encoded by WGU_RS10180.
- 2 glyoxylate + H+ => 2-Hydroxy-3-oxopropanoate + CO2 in the cytosol. glyoxalate carboligase (EC 4.1.1.47), encoded by WGU_RS19435 or WP_001347858.1.
- 3-hydroxypyruvate <=> 2-Hydroxy-3-oxopropanoate in the cytosol. hydroxypyruvate isomerase (EC 5.3.1.22), encoded by WGU_RS19430 or WP_000943584.1 or WGU_RS08135.
- 2-Hydroxy-3-oxopropanoate + H+ + NADH => D-glycerate + NAD+ in the cytosol. tartronate semialdehyde reductase irreversible, encoded by (WGU_RS06120 or WGU_RS19425 or WP_001303675.1 or WP_000765854.1) or (WGU_RS06120 or WP_000765854.1 or WP_001303675.1 or WGU_RS19425).
- ATP + D-glycerate => D-Glycerate 2-phosphate + ADP + H+ in the cytosol. Glycerate Kinase (EC 2.7.1.165, 2.7.1.31), encoded by WGU_RS09490 or WGU_RS13710 or WP_000789751.1.
- 2-Hydroxy-3-oxopropanoate + H+ + NADPH <=> D-glycerate + NADP+ in the cytosol. tartronate semialdehyde reductase, NADP (EC 1.1.1.60), encoded by (WP_001303675.1 or WGU_RS19425 or WP_000765854.1 or WGU_RS06120) or (WGU_RS19425 or WP_001303675.1 or WP_000765854.1 or WGU_RS06120).
- glyoxylate + H2O + NAD+ => 2 H+ + NADH + oxalate(2-) in the cytosol. Glyoxylate Oxidase, encoded by WP_000183978.1 or WP_000138621.1 or WP_000115948.1 or WP_001075690.1 or WP_000153502.1.
- CoA + H+ + L-malate <=> Acetyl-CoA + glyoxylate + H2O in the cytosol. Glyoxylate synthase, reversible (EC 2.3.3.9), encoded by 1169367.3.3404_45.peg or 1169367.3.4464_44.peg.
- Formate + NAD+ => CO2 + NADH in the cytosol. Formate Dehydrogenase (EC 1.2.1.2), encoded by WGU_RS14465 or (WGU_RS14475 or WGU_RS14480) or WGU_RS14470 or WGU_RS14335 or (WGU_RS02355 or WGU_RS02350) or WGU_RS02365 or WGU_RS02360 or WGU_RS02345.
- glycolaldehyde + H2O + NAD+ <=> glycolate + 2 H+ + NADH in the cytosol. Glycolaldehyde dehydrogenase (EC 1.2.1.21), encoded by WGU_RS14775.
- glycolate + O2 => glyoxylate + Hydrogen peroxide in the cytosol. Glycolate oxidase (EC 1.1.3.15), encoded by WP_000026117.1 or (WGU_RS06810 and unknown gene).
- glycolate + Ubiquinone-8 => glyoxylate + Ubiquinol-8 in the cytosol. Glycolate oxidase (EC 1.1.3.15), encoded by WGU_RS06820 and WGU_RS06810 and WGU_RS06815.
- glycolate + Menaquinone 8 => glyoxylate + Menaquinol 8 in the cytosol. Glycolate oxidase (EC 1.1.3.15), encoded by WGU_RS06820 and WGU_RS06810 and WGU_RS06815.
- 2-Demethylmenaquinone 8 + glycolate => 2-Demethylmenaquinol 8 + glyoxylate in the cytosol. Glycolate oxidase (EC 1.1.3.15), encoded by WGU_RS06820 and WGU_RS06810 and WGU_RS06815.
- H+ + (S)-lactaldehyde + NADH <=> (S)-propane-1,2-diol + NAD+ in the cytosol. lacaldehyde reductase (S-propane-1,2-diol forming) (EC 1.1.1.77), encoded by (WP_000013588.1 or WGU_RS07810) or (WGU_RS07810 or WP_000013588.1).
- 2-phosphonatoglycolate(3-) + H2O => glycolate + phosphate in the cytosol. Phosphoglycolate Phosphatase (EC 3.1.3.18), encoded by WP_001031706.1 or WGU_RS04960.
- H+ + L-tartrate => CO2 + D-glycerate in the cytosol. (R,R)-tartrate carboxy-lyase (D-glycerate-forming), irreversible, encoded by WGU_RS12945 and WGU_RS12945.
- L-tartrate => H2O + Oxaloacetate in the cytosol. L(+)-tartrate dehydratase (EC 4.2.1.32), encoded by WGU_RS06415 or WGU_RS06420.
- NAD+ + L-tartrate <=> H+ + NADH + Oxaloglycolate in the cytosol. tartrate dehydrogenase (EC 1.1.1.93), encoded by (WGU_RS12945 and WGU_RS12945) or WGU_RS12945.
- NAD+ + meso-Tartrate <=> H+ + NADH + Oxaloglycolate in the cytosol. meso-Tartaric acid:NAD+ oxidoreductase (EC 1.1.1.93), encoded by (WGU_RS12945 and WGU_RS12945) or WGU_RS12945.

Subsystem: Glyoxylate and dicarboxylate metabolism